# Mannose type O-glycan biosynthesis - Synechocystis sp. PCC 7338
KEGG pathway synh00515
Organism: Synechocystis sp. PCC 7338 (Prokaryotes > Bacteria > Cyanobacteriota > Synechocystis)
The steps and any description are KEGG's general ones. This genome's genes are matched to them by orthology.
Only part of this genome's gene assignments is listed here.
Class: Metabolism > Glycan biosynthesis and metabolism

Reactions
Dolichyl phosphate D-mannose + [Protein]-L-serine => (Man)1 (Ser/Thr)1. Dolichyl phosphate D-mannose + [Protein]-L-serine <=> Dolichyl phosphate + G13027 (R07620, EC 2.4.1.109). Catalysed by dolichyl-phosphate-mannose-protein mannosyltransferase: HTZ78_09190.
